One subsystem of AGORA 1.03 Paenibacillus alvei DSM 29, a genome-scale metabolic model of Paenibacillus alvei DSM 29: 43 reactions and 49 genes.

- (R)-2,3-Dihydroxy-3-methylbutanoate => 3-methyl-2-oxobutanoate + Water in the cytosol. dihydroxy-acid dehydratase (2,3-dihydroxy-3-methylbutanoate) (EC 4.2.1.9), encoded by 1206781.3.peg.3183.
- 3-methyl-2-oxobutanoate + proton + Thiamine diphosphate => 2-Methyl-1-hydroxypropyl-TPP + carbon dioxide in the cytosol. Branched-chain alpha-keto acid dehydrogenase, E1 component, beta subunit (EC 1.2.4.4), encoded by (g.25496.CDS.3567 or g.25496.CDS.4799 or g.25496.CDS.4549 or g.25496.CDS.2456) and (g.25496.CDS.2359 or g.25496.CDS.3693 or g.25496.CDS.4948).
- 2-Methyl-1-hydroxypropyl-TPP + lipoamide <=> S-(2-Methylpropanoyl)-dihydrolipoamide + Thiamine diphosphate in the cytosol. LPAMMPT, encoded by (g.25496.CDS.4799 or g.25496.CDS.3567 or g.25496.CDS.4549 or g.25496.CDS.2456) and (g.25496.CDS.3693 or g.25496.CDS.4948 or g.25496.CDS.2359).
- dihydrolipoamide + isobutyryl-CoA(4-) <=> S-(2-Methylpropanoyl)-dihydrolipoamide + Coenzyme A in the cytosol. 2-methylpropanoyl-coa[c]:enzyme N6-(dihydrolipoyl)lysine, encoded by g.25496.CDS.4614 or g.25496.CDS.4449 or g.25496.CDS.2045 or g.25496.CDS.2064 or g.25496.CDS.3257.
- 3-methyl-2-oxopentanoate + proton + Thiamine diphosphate => 2-Methyl-1-hydroxybutyl-TPP + carbon dioxide in the cytosol. 3 methyl 2 oxopentanoate decarboxylase, encoded by (g.25496.CDS.4948 or g.25496.CDS.3693 or g.25496.CDS.2359) and (g.25496.CDS.2456 or g.25496.CDS.4549 or g.25496.CDS.3567 or g.25496.CDS.4799).
- 2-Methyl-1-hydroxybutyl-TPP + lipoamide <=> S-(2-Methylbutanoyl)-dihydrolipoamide + Thiamine diphosphate in the cytosol. LPAMMBT2, encoded by (g.25496.CDS.2359 or g.25496.CDS.3693 or g.25496.CDS.4948) and (g.25496.CDS.4549 or g.25496.CDS.2456 or g.25496.CDS.3567 or g.25496.CDS.4799).
- 2-methylbutanoyl-CoA(4-) + dihydrolipoamide <=> S-(2-Methylbutanoyl)-dihydrolipoamide + Coenzyme A in the cytosol. (S)-2-methylbutanoyl-CoA:enzyme N6-(dihydrolipoyl)lysine S-(2-methylbutanoyl)transferase, encoded by g.25496.CDS.2064 or g.25496.CDS.2045 or g.25496.CDS.4449 or g.25496.CDS.4614 or g.25496.CDS.3257.
- dihydrolipoamide + Isovaleryl-CoA <=> S-(2-Methylbutanoyl)-dihydrolipoamide + Coenzyme A in the cytosol. 3-methylbutanoyl-CoA:enzyme N6-(dihydrolipoyl)lysine, encoded by g.25496.CDS.4449 or g.25496.CDS.4614 or g.25496.CDS.2064 or g.25496.CDS.2045 or g.25496.CDS.3257.
- 4-methyl-2-oxopentanoate + proton + Thiamine diphosphate => 3-Methyl-1-hydroxybutyl-TPP + carbon dioxide in the cytosol. 4-methyl-2-oxopentanoate decarboxylase, encoded by (g.25496.CDS.3693 or g.25496.CDS.4948 or g.25496.CDS.2359) and (g.25496.CDS.3567 or g.25496.CDS.4799 or g.25496.CDS.2456 or g.25496.CDS.4549).
- 3-Methyl-1-hydroxybutyl-TPP + lipoamide <=> S-(3-Methylbutanoyl)-dihydrolipoamide + Thiamine diphosphate in the cytosol. LPAMMBT, encoded by (g.25496.CDS.2359 or g.25496.CDS.4948 or g.25496.CDS.3693) and (g.25496.CDS.4799 or g.25496.CDS.3567 or g.25496.CDS.4549 or g.25496.CDS.2456).
- 2-Oxobutanoate + Hydroxy ethyl Thiamin diphosphate <=> (S)-2-Aceto-2-hydroxybutanoate + Thiamine diphosphate in the cytosol. (S)-2-Aceto-2-hydroxybutanoate pyruvate-lyase (carboxylating), encoded by 1206781.3.peg.1654 or 1206781.3.peg.3858 or 1206781.3.peg.3859.
- (S)-2-Aceto-2-hydroxybutanoate <=> (R)-3-Hydroxy-3-methyl-2-oxopentanoate in the cytosol. (S)-2-Aceto-2-hydroxybutanoate isomerase, encoded by g.25496.CDS.3355 or g.25496.CDS.3355.
- (R)-2,3-Dihydroxy-3-methylpentanoate + Nicotinamide adenine dinucleotide phosphate <=> (R)-3-Hydroxy-3-methyl-2-oxopentanoate + proton + Nicotinamide adenine dinucleotide phosphate - reduced in the cytosol. (R)-2,3-Dihydroxy-3-methylpentanoate:NADP+ oxidoreductase, encoded by g.25496.CDS.3355 or g.25496.CDS.3355.
- (S)-2-Aceto-2-hydroxybutanoate + proton + Nicotinamide adenine dinucleotide phosphate - reduced <=> (R)-2,3-Dihydroxy-3-methylpentanoate + Nicotinamide adenine dinucleotide phosphate in the cytosol. ketol-acid reductoisomerase (2-Acetolactate) (EC 1.1.1.86), encoded by 1206781.3.peg.3857.
- (R)-2,3-Dihydroxy-3-methylpentanoate => 3-methyl-2-oxopentanoate + Water in the cytosol. Dihydroxy-acid dehydratase (2,3-dihydroxy-3-methylpentanoate) (EC 4.2.1.9), encoded by 1206781.3.peg.3183.
- 2-Oxoglutarate + L-isoleucine <=> 3-methyl-2-oxopentanoate + L-glutamate(1-) in the cytosol. Isoleucine Transaminase (EC 2.6.1.42), no gene assigned.
- 3-methyl-2-oxopentanoate + Coenzyme A + Nicotinamide adenine dinucleotide => 2-methylbutanoyl-CoA(4-) + carbon dioxide + Nicotinamide adenine dinucleotide - reduced in the cytosol. 2-oxoisovalerate dehydrogenase (acylating; 3-methyl-2-oxopentanoate) (EC 1.2.1, 1.2.1.25), no gene assigned.
- 2 2-methylbutanoyl-CoA(4-) + O2 => 2 2-methylcrotonoyl-CoA(4-) + 2 Water in the cytosol. (S)-2-methylbutanoyl-CoA:oxygen 2,3-oxidoreductase (EC 1.3.99.2), encoded by g.25496.CDS.5385 or g.25496.CDS.4768 or g.25496.CDS.2222 or g.25496.CDS.272 or g.25496.CDS.5446.
- 2-Oxoglutarate + L-leucine <=> 4-methyl-2-oxopentanoate + L-glutamate(1-) in the cytosol. Leucine Transaminase (EC 2.6.1.42, 2.6.1.6, 2.6.1.67), no gene assigned.
- 4-methyl-2-oxopentanoate + Coenzyme A + Nicotinamide adenine dinucleotide <=> carbon dioxide + Isovaleryl-CoA + Nicotinamide adenine dinucleotide - reduced in the cytosol. 2-oxoisovalerate dehydrogenase (acylating; 4-methyl-2-oxopentaoate) (EC 1.2.1, 1.2.1.25), no gene assigned.
- Flavin adenine dinucleotide oxidized + Isovaleryl-CoA <=> 3-methylbut-2-enoyl-CoA(4-) + Flavin adenine dinucleotide reduced in the cytosol. 3-Methylbutanoyl-CoA:(acceptor) 2,3-oxidoreductase, encoded by g.25496.CDS.4513.
- 3-methylbut-2-enoyl-CoA(4-) + ATP + Bicarbonate <=> trans-3-methylglutaconyl-CoA(5-) + ADP + proton + hydrogenphosphate in the cytosol. Methylcrotonyl-CoA carboxylase, encoded by g.25496.CDS.4355 and (g.25496.CDS.4369 or g.25496.CDS.4205).
- Hydroxymethylglutaryl-CoA <=> trans-3-methylglutaconyl-CoA(5-) + Water in the cytosol. (S)-3-Hydroxy-3-methylglutaryl-CoA hydro-lyase, encoded by g.25496.CDS.4015 or g.25496.CDS.4015.
- 2-Oxoglutarate + L-valine <=> 3-methyl-2-oxobutanoate + L-glutamate(1-) in the cytosol. Valine Transaminase (EC 2.6.1.42, 2.6.1.6), no gene assigned.
- 3-Carboxy-3-hydroxy-4-methylpentanoate + Coenzyme A + proton <=> 3-methyl-2-oxobutanoate + Acetyl-CoA + Water in the cytosol. 3-methyl-2-oxobutanoate synthase, encoded by 1206781.3.peg.31 or 1206781.3.peg.3856.
- 3-methyl-2-oxobutanoate + Coenzyme A + Nicotinamide adenine dinucleotide => carbon dioxide + isobutyryl-CoA(4-) + Nicotinamide adenine dinucleotide - reduced in the cytosol. 2-oxoisovalerate dehydrogenase (acylating; 3-methyl-2-oxobutanoate) (EC 1.2.1.25), no gene assigned.
- 2 isobutyryl-CoA(4-) + O2 => 2 2-Methylprop-2-enoyl-CoA + 2 Water in the cytosol. acyl-CoA dehydrogenase (Isobutiryl-CoA) (EC 1.3.99.2), encoded by g.25496.CDS.272 or g.25496.CDS.5446 or g.25496.CDS.4768 or g.25496.CDS.5385 or g.25496.CDS.2222.
- Acetyl-CoA + Water + pyruvate => (R)-2-Methylmalate + Coenzyme A + proton in the cytosol. citramalate synthase, encoded by 1206781.3.peg.2352.
- proton + pyruvate + Thiamine diphosphate => carbon dioxide + Hydroxy ethyl Thiamin diphosphate in the cytosol. pyruvatethiamin diphosphate acetaldehydetransferase, encoded by 1206781.3.peg.1654 or 1206781.3.peg.3858 or 1206781.3.peg.3859.
- (S)-2-Acetolactate + Thiamine diphosphate <=> Hydroxy ethyl Thiamin diphosphate + pyruvate in the cytosol. 2-Acetolactate pyruvate-lyase (carboxylating) (EC 2.2.1.6), encoded by 1206781.3.peg.1654 or 1206781.3.peg.3858 or 1206781.3.peg.3859.
- S-Acetyldihydrolipoamide + Thiamine diphosphate => Hydroxy ethyl Thiamin diphosphate + lipoamide in the cytosol. Lipoamide synthase, encoded by g.25496.CDS.4246 and g.25496.CDS.4073.
- 3-hydroxy-2-methylpropanoate + Nicotinamide adenine dinucleotide => 2-methyl-3-oxopropanoate + proton + Nicotinamide adenine dinucleotide - reduced in the cytosol. 3 hydroxyisobutyrate dehydrogenase, encoded by g.25496.CDS.519 or g.25496.CDS.2399 or g.25496.CDS.3020.
- 2-methyl-3-oxopropanoate + Coenzyme A + Nicotinamide adenine dinucleotide => carbon dioxide + Nicotinamide adenine dinucleotide - reduced + Propanoyl-CoA in the cytosol. methylmalonate-semialdehyde dehydrogenase (EC 1.2.1.27), encoded by g.25496.CDS.654.
- 3-Carboxy-2-hydroxy-4-methylpentanoate + Nicotinamide adenine dinucleotide <=> 3-Carboxy-4-methyl-2-oxopentanoate + proton + Nicotinamide adenine dinucleotide - reduced in the cytosol. 3-isopropylmalate dehydrogenase (EC 1.1.1.85), encoded by 1206781.3.peg.3820.
- 3-Carboxy-4-methyl-2-oxopentanoate + proton => 4-methyl-2-oxopentanoate + carbon dioxide in the cytosol. 2-Oxo-4-methyl-3-carboxypentanoate decarboxylation (EC 1.1.1.85), encoded by g.25496.CDS.3766.
- 3-Carboxy-2-hydroxy-4-methylpentanoate <=> 2-Isopropylmaleate + Water in the cytosol. 3-isopropylmalate dehydratase (EC 4.2.1.33), encoded by 1206781.3.peg.2907 or 1206781.3.peg.2908.
- 2-Isopropylmaleate + Water <=> 3-Carboxy-3-hydroxy-4-methylpentanoate in the cytosol. 2-isopropylmalate hydratase (EC 4.2.1.33), encoded by g.25496.CDS.2685 or g.25496.CDS.2442 or (g.25496.CDS.2442 and g.25496.CDS.2685).
- (R)-2,3-Dihydroxy-3-methylbutanoate + Nicotinamide adenine dinucleotide phosphate <=> (S)-2-Acetolactate + proton + Nicotinamide adenine dinucleotide phosphate - reduced in the cytosol. ketol-acid reductoisomerase (2,3-dihydroxy-3-methylbutanoate) (EC 1.1.1.383, 1.1.1.86), encoded by 1206781.3.peg.3857.
- (S)-2-Acetolactate <=> 2-Oxo-3-hydroxyisovalerate in the cytosol. (S)-2-Acetolactate isomerase, encoded by g.25496.CDS.3355.
- (R)-2,3-Dihydroxy-3-methylbutanoate + Nicotinamide adenine dinucleotide phosphate <=> 2-Oxo-3-hydroxyisovalerate + proton + Nicotinamide adenine dinucleotide phosphate - reduced in the cytosol. ketol-acid reductoisomerase (2,3-dihydroxy-3-methylbutanoate), encoded by 1206781.3.peg.3857.
- 2-methylacetoacetyl-CoA(4-) + Coenzyme A => Acetyl-CoA + Propanoyl-CoA in the cytosol. 2-Methylacetyl-CoA thiolase (EC 2.3.1.16, 2.3.1.9), encoded by g.25496.CDS.3214 or g.25496.CDS.5452 or g.25496.CDS.3656 or g.25496.CDS.166.
- Coenzyme A + 3-oxopropanoate + Nicotinamide adenine dinucleotide => Acetyl-CoA + carbon dioxide + Nicotinamide adenine dinucleotide - reduced in the cytosol. methylmalonate-semialdehyde dehydrogenase (malonic semialdehyde) (EC 1.2.1, 1.2.1.18, 1.2.1.27), encoded by g.25496.CDS.654.
- acetoacetate + Succinyl-CoA => Acetoacetyl-CoA + Succinate in the cytosol. 3-oxoacid CoA-transferase (Succinyl-CoA: acetoacetate) (EC 2.8.3.5), encoded by g.25496.CDS.3972 or g.25496.CDS.3736.

Genes: g.25496.CDS.3355, g.25496.CDS.2064, g.25496.CDS.2045, g.25496.CDS.4449, g.25496.CDS.4614, g.25496.CDS.3257, g.25496.CDS.3567, g.25496.CDS.4799, g.25496.CDS.4549, g.25496.CDS.2456, g.25496.CDS.2359, g.25496.CDS.3693, g.25496.CDS.4948, 1206781.3.peg.31, 1206781.3.peg.3856, 1206781.3.peg.1654, 1206781.3.peg.3858, 1206781.3.peg.3859, g.25496.CDS.5385, g.25496.CDS.4768, g.25496.CDS.2222, g.25496.CDS.272, g.25496.CDS.5446, g.25496.CDS.4513, 1206781.3.peg.2352, 1206781.3.peg.3183, g.25496.CDS.519, g.25496.CDS.2399, g.25496.CDS.3020, 1206781.3.peg.3820, 1206781.3.peg.2907, 1206781.3.peg.2908, g.25496.CDS.2685, g.25496.CDS.2442, 1206781.3.peg.3857, g.25496.CDS.4246, g.25496.CDS.4073, g.25496.CDS.3214, g.25496.CDS.5452, g.25496.CDS.3656, g.25496.CDS.166, g.25496.CDS.4355, g.25496.CDS.4369, g.25496.CDS.4205, g.25496.CDS.4015, g.25496.CDS.654, g.25496.CDS.3972, g.25496.CDS.3736, g.25496.CDS.3766

Subsystem: Valine, leucine, and isoleucine metabolism